AGORA2 Romboutsia nov ERR1022375: Transport, extracellular (part 2 of 2)
Organism: Romboutsia nov ERR1022375
129 reactions and 131 genes.

reaction | equation | compartment | EC | gene rule | PMID
GLYLEUPEPT1tc: Transport of Glycylleucine by the Apical Pept1 Amino Acid Transporters | Glycylleucine [extracellular space] + H+ [extracellular space] => Glycylleucine [cytosol] + H+ [cytosol] | several | - | (ERR1022375.contigs.RAST.CDS.1289 or ERR1022375.contigs.RAST.CDS.1453) or (ERR1022375.contigs.RAST.CDS.1455 or ERR1022375.contigs.RAST.CDS.1287) or (ERR1022375.contigs.RAST.CDS.1288 or ERR1022375.contigs.RAST.CDS.1985 or ERR1022375.contigs.RAST.CDS.1454) or ERR1022375.contigs.RAST.CDS.1614 or (ERR1022375.contigs.RAST.CDS.1285 or ERR1022375.contigs.RAST.CDS.1984 or ERR1022375.contigs.RAST.CDS.1452) | -
GLYMETabc: Glycyl-L-methionine transport via ABC system | ATP [cytosol] + Glycyl-L-methionine [extracellular space] + H2O [cytosol] => ADP [cytosol] + Glycyl-L-methionine [cytosol] + H+ [cytosol] + phosphate [cytosol] | several | - | (ERR1022375.contigs.RAST.CDS.1453 or ERR1022375.contigs.RAST.CDS.1289) or (ERR1022375.contigs.RAST.CDS.1287 or ERR1022375.contigs.RAST.CDS.1455) or (ERR1022375.contigs.RAST.CDS.1288 or ERR1022375.contigs.RAST.CDS.1454 or ERR1022375.contigs.RAST.CDS.1985) or ERR1022375.contigs.RAST.CDS.1614 or (ERR1022375.contigs.RAST.CDS.1452 or ERR1022375.contigs.RAST.CDS.1984 or ERR1022375.contigs.RAST.CDS.1285) | -
GLYPHEabc: Glycyl-L-phenylalanine transport via ABC system | ATP [cytosol] + Glycylphenylalanine [extracellular space] + H2O [cytosol] => ADP [cytosol] + Glycylphenylalanine [cytosol] + H+ [cytosol] + phosphate [cytosol] | several | - | (ERR1022375.contigs.RAST.CDS.1289 or ERR1022375.contigs.RAST.CDS.1453) or (ERR1022375.contigs.RAST.CDS.1455 or ERR1022375.contigs.RAST.CDS.1287) or (ERR1022375.contigs.RAST.CDS.1985 or ERR1022375.contigs.RAST.CDS.1454 or ERR1022375.contigs.RAST.CDS.1288) or ERR1022375.contigs.RAST.CDS.1614 or (ERR1022375.contigs.RAST.CDS.1452 or ERR1022375.contigs.RAST.CDS.1984 or ERR1022375.contigs.RAST.CDS.1285) | -
GLYPROabc: Glycyl-L-proline transport via ABC system | ATP [cytosol] + Glycylproline [extracellular space] + H2O [cytosol] => ADP [cytosol] + Glycylproline [cytosol] + H+ [cytosol] + phosphate [cytosol] | several | - | (ERR1022375.contigs.RAST.CDS.1453 or ERR1022375.contigs.RAST.CDS.1289) or (ERR1022375.contigs.RAST.CDS.1287 or ERR1022375.contigs.RAST.CDS.1455) or (ERR1022375.contigs.RAST.CDS.1288 or ERR1022375.contigs.RAST.CDS.1454 or ERR1022375.contigs.RAST.CDS.1985) or ERR1022375.contigs.RAST.CDS.1614 or (ERR1022375.contigs.RAST.CDS.1285 or ERR1022375.contigs.RAST.CDS.1984 or ERR1022375.contigs.RAST.CDS.1452) | -
GLYTYRabc: Glycyl-L-tyrosine transport via ABC system | ATP [cytosol] + Glycyl-L-tyrosine [extracellular space] + H2O [cytosol] => ADP [cytosol] + Glycyl-L-tyrosine [cytosol] + H+ [cytosol] + phosphate [cytosol] | several | - | (ERR1022375.contigs.RAST.CDS.1453 or ERR1022375.contigs.RAST.CDS.1289) or (ERR1022375.contigs.RAST.CDS.1455 or ERR1022375.contigs.RAST.CDS.1287) or (ERR1022375.contigs.RAST.CDS.1288 or ERR1022375.contigs.RAST.CDS.1985 or ERR1022375.contigs.RAST.CDS.1454) or ERR1022375.contigs.RAST.CDS.1614 or (ERR1022375.contigs.RAST.CDS.1452 or ERR1022375.contigs.RAST.CDS.1285 or ERR1022375.contigs.RAST.CDS.1984) | -
H2Ot: H2O Transport via Diffusion | H2O [extracellular space] <=> H2O [cytosol] | several | - | - | -
HEMEti: Heme transport via ABC system | ATP [cytosol] + H2O [cytosol] + Protoheme [extracellular space] => ADP [cytosol] + H+ [cytosol] + Protoheme [cytosol] + phosphate [cytosol] | several | 3.6.3.41 | unknown gene and ERR1022375.contigs.RAST.CDS.319 and unknown gene | -
HEXSabc: hexanesulfonate transport via ABC system | ATP [cytosol] + H2O [cytosol] + hexanesulfonate [extracellular space] => ADP [cytosol] + H+ [cytosol] + hexanesulfonate [cytosol] + phosphate [cytosol] | several | - | ERR1022375.contigs.RAST.CDS.1956 and ERR1022375.contigs.RAST.CDS.1957 and ERR1022375.contigs.RAST.CDS.1955 | -
HG2abc: Mercury (Hg+2) ABC transporter | ATP [cytosol] + H2O [cytosol] + Hg2+ [cytosol] => ADP [cytosol] + H+ [cytosol] + Hg2+ [extracellular space] + phosphate [cytosol] | several | - | ERR1022375.contigs.RAST.CDS.507 or ERR1022375.contigs.RAST.CDS.2193 | -
HISt2r: L-histidine reversible transport via proton symport | H+ [extracellular space] + L-histidine [extracellular space] <=> H+ [cytosol] + L-histidine [cytosol] | several | - | - | -
HYXNti: Hypoxanthine transport irreversible | Hypoxanthine [extracellular space] => Hypoxanthine [cytosol] | several | - | ERR1022375.contigs.RAST.CDS.2778 or ERR1022375.contigs.RAST.CDS.1556 | -
ILEt2r: L-isoleucine reversible transport via proton symport | H+ [extracellular space] + L-isoleucine [extracellular space] <=> H+ [cytosol] + L-isoleucine [cytosol] | several | - | ERR1022375.contigs.RAST.CDS.2997 or ERR1022375.contigs.RAST.CDS.2471 | -
INSt2: Inosine Transport in via Proton Symport, Reversible | H+ [extracellular space] + Inosine [extracellular space] <=> H+ [cytosol] + Inosine [cytosol] | several | - | ERR1022375.contigs.RAST.CDS.1899 or ERR1022375.contigs.RAST.CDS.2162 | -
ISETACabc: isethionate transport via ABC system | ATP [cytosol] + H2O [cytosol] + Isethionic acid [extracellular space] => ADP [cytosol] + H+ [cytosol] + Isethionic acid [cytosol] + phosphate [cytosol] | several | - | ERR1022375.contigs.RAST.CDS.1955 and ERR1022375.contigs.RAST.CDS.1957 and ERR1022375.contigs.RAST.CDS.1956 | -
LCYSTabc: L-cysteate transport via ABC system | L-cysteate(1-) [extracellular space] + ATP [cytosol] + H2O [cytosol] => L-cysteate(1-) [cytosol] + ADP [cytosol] + H+ [cytosol] + phosphate [cytosol] | several | - | ERR1022375.contigs.RAST.CDS.1955 and ERR1022375.contigs.RAST.CDS.1957 and ERR1022375.contigs.RAST.CDS.1956 | -
LEUt2r: L-leucine reversible transport via proton symport | H+ [extracellular space] + L-leucine [extracellular space] <=> H+ [cytosol] + L-leucine [cytosol] | several | - | ERR1022375.contigs.RAST.CDS.2997 or ERR1022375.contigs.RAST.CDS.2471 | -
L_LACt2r: L-Lactate Reversible Transport via Proton Symport | H+ [extracellular space] + L-lactate [extracellular space] <=> H+ [cytosol] + L-lactate [cytosol] | several | - | ERR1022375.contigs.RAST.CDS.2926 | -
MALTHXabc: maltohexaose transport via ABC system | ATP [cytosol] + H2O [cytosol] + Maltohexaose [extracellular space] => ADP [cytosol] + H+ [cytosol] + Maltohexaose [cytosol] + phosphate [cytosol] | several | - | ERR1022375.contigs.RAST.CDS.3332 or ERR1022375.contigs.RAST.CDS.3333 or ERR1022375.contigs.RAST.CDS.1876 or ERR1022375.contigs.RAST.CDS.3331 | -
MALTTRabc: Maltotriose transport via ABC system | ATP [cytosol] + H2O [cytosol] + maltotriose [extracellular space] => ADP [cytosol] + H+ [cytosol] + maltotriose [cytosol] + phosphate [cytosol] | several | 3.6.3 | ERR1022375.contigs.RAST.CDS.1876 and ERR1022375.contigs.RAST.CDS.3331 and ERR1022375.contigs.RAST.CDS.3333 and ERR1022375.contigs.RAST.CDS.3332 | -
MALTabc: maltose transport via ABC system | ATP [cytosol] + H2O [cytosol] + Maltose [extracellular space] => ADP [cytosol] + H+ [cytosol] + Maltose [cytosol] + phosphate [cytosol] | several | 3.6.3.19 | ERR1022375.contigs.RAST.CDS.1876 or (ERR1022375.contigs.RAST.CDS.38 and ERR1022375.contigs.RAST.CDS.39 and unknown gene) or (ERR1022375.contigs.RAST.CDS.1876 or ERR1022375.contigs.RAST.CDS.3352) or (ERR1022375.contigs.RAST.CDS.3332 and ERR1022375.contigs.RAST.CDS.3333 and ERR1022375.contigs.RAST.CDS.3331) | -
MALTpts: maltose transport via PEP:Pyr PTS | Maltose [extracellular space] + Phosphoenolpyruvate [cytosol] => Maltose 6-phosphate [cytosol] + Pyruvate [cytosol] | several | - | ERR1022375.contigs.RAST.CDS.2489 and unknown gene and ERR1022375.contigs.RAST.CDS.1998 and ERR1022375.contigs.RAST.CDS.1998 | -
MANpts: D-mannose transport via PEP:Pyr PTS | D-Mannose [extracellular space] + Phosphoenolpyruvate [cytosol] => D-Mannose 6-phosphate [cytosol] + Pyruvate [cytosol] | several | - | ERR1022375.contigs.RAST.CDS.1839 or ((ERR1022375.contigs.RAST.CDS.1838 or ERR1022375.contigs.RAST.CDS.885) and ERR1022375.contigs.RAST.CDS.1836 and ERR1022375.contigs.RAST.CDS.1837 and ERR1022375.contigs.RAST.CDS.2489 and unknown gene) | -
MELIBt2r: Melibiose transport in via symport, reversible | H+ [extracellular space] + Melibiose [extracellular space] <=> H+ [cytosol] + Melibiose [cytosol] | several | - | ERR1022375.contigs.RAST.CDS.3211 or ERR1022375.contigs.RAST.CDS.3037 | -
METALAabc: L-methionyl-L-alanine transport via ABC system | ATP [cytosol] + H2O [cytosol] + L-methionyl-L-alanine [extracellular space] => ADP [cytosol] + H+ [cytosol] + L-methionyl-L-alanine [cytosol] + phosphate [cytosol] | several | - | (ERR1022375.contigs.RAST.CDS.1453 or ERR1022375.contigs.RAST.CDS.1289) or (ERR1022375.contigs.RAST.CDS.1287 or ERR1022375.contigs.RAST.CDS.1455) or (ERR1022375.contigs.RAST.CDS.1288 or ERR1022375.contigs.RAST.CDS.1985 or ERR1022375.contigs.RAST.CDS.1454) or ERR1022375.contigs.RAST.CDS.1614 or (ERR1022375.contigs.RAST.CDS.1452 or ERR1022375.contigs.RAST.CDS.1285 or ERR1022375.contigs.RAST.CDS.1984) | -
METDabc: D-methionine transport via ABC system | ATP [cytosol] + H2O [cytosol] + D-Methionine [extracellular space] => ADP [cytosol] + H+ [cytosol] + D-Methionine [cytosol] + phosphate [cytosol] | several | - | (ERR1022375.contigs.RAST.CDS.1428 or ERR1022375.contigs.RAST.CDS.2209) and unknown gene and ERR1022375.contigs.RAST.CDS.2210 | -
METSOX1abc: L-methionine S-oxide transport via ABC system | ATP [cytosol] + H2O [cytosol] + L-Methionine Sulfoxide [extracellular space] => ADP [cytosol] + H+ [cytosol] + L-Methionine Sulfoxide [cytosol] + phosphate [cytosol] | several | - | ERR1022375.contigs.RAST.CDS.2210 and unknown gene and (ERR1022375.contigs.RAST.CDS.1428 or ERR1022375.contigs.RAST.CDS.2209) | -
METSOX2abc: L-methionine R-oxide transport via ABC system | ATP [cytosol] + H2O [cytosol] + L-methionine-R-sulfoxide [extracellular space] => ADP [cytosol] + H+ [cytosol] + L-methionine-R-sulfoxide [cytosol] + phosphate [cytosol] | several | - | (ERR1022375.contigs.RAST.CDS.2209 or ERR1022375.contigs.RAST.CDS.1428) and ERR1022375.contigs.RAST.CDS.2210 and unknown gene | -
METabc: L-methionine transport via ABC system | ATP [cytosol] + H2O [cytosol] + L-methionine [extracellular space] => ADP [cytosol] + H+ [cytosol] + L-methionine [cytosol] + phosphate [cytosol] | several | - | (ERR1022375.contigs.RAST.CDS.1428 or ERR1022375.contigs.RAST.CDS.2209) and ERR1022375.contigs.RAST.CDS.2210 and unknown gene | -
MK7te: Menaquinone secretion (menaquinone 7) | Menaquinone 7 [extracellular space] => Menaquinone 7 [cytosol] | several | - | - | -
MNLpts: mannitol transport via PEP:Pyr PTS | D-Mannitol [extracellular space] + Phosphoenolpyruvate [cytosol] => D-Mannitol 1-phosphate [cytosol] + Pyruvate [cytosol] | several | - | unknown genes and ERR1022375.contigs.RAST.CDS.2489 | -
MNt2: manganese transport in via proton symport | H+ [extracellular space] + Mn2+ [extracellular space] => H+ [cytosol] + Mn2+ [cytosol] | several | - | ERR1022375.contigs.RAST.CDS.1389 | -
MOPSabc: MOPS transport via ABC system | ATP [cytosol] + H2O [cytosol] + 3-(n-Morpholino)Propanesulfonic Acid [extracellular space] => ADP [cytosol] + H+ [cytosol] + 3-(n-Morpholino)Propanesulfonic Acid [cytosol] + phosphate [cytosol] | several | - | ERR1022375.contigs.RAST.CDS.1956 and ERR1022375.contigs.RAST.CDS.1957 and ERR1022375.contigs.RAST.CDS.1955 | -
MSO3abc: methanesulfonate transport via ABC system (periplasm) | ATP [cytosol] + H2O [cytosol] + methanesulfonate [extracellular space] => ADP [cytosol] + H+ [cytosol] + methanesulfonate [cytosol] + phosphate [cytosol] | several | - | ERR1022375.contigs.RAST.CDS.1957 and ERR1022375.contigs.RAST.CDS.1956 and ERR1022375.contigs.RAST.CDS.1955 | -
NAt3_1: Sodium Proton Antiporter (H:Na Is 1:1) | H+ [extracellular space] + Sodium [cytosol] <=> H+ [cytosol] + Sodium [extracellular space] | several | - | ERR1022375.contigs.RAST.CDS.1016 or (ERR1022375.contigs.RAST.CDS.1085 or ERR1022375.contigs.RAST.CDS.1084 or ERR1022375.contigs.RAST.CDS.1083) or ((ERR1022375.contigs.RAST.CDS.1085 or ERR1022375.contigs.RAST.CDS.1083 or ERR1022375.contigs.RAST.CDS.1084) and (ERR1022375.contigs.RAST.CDS.2419 or ERR1022375.contigs.RAST.CDS.2734 or ERR1022375.contigs.RAST.CDS.3284)) | -
NH4tb: Transport of Ammonium ion | Ammonium [extracellular space] <=> Ammonium [cytosol] | several | 3.2.1.18 | - | -
O2t5i: O2 transport in via diffusion | O2 [extracellular space] => O2 [cytosol] | several | - | - | -
PBt: Lead (Pb+2) ABC transporter | ATP [cytosol] + H2O [cytosol] + Lead [cytosol] => ADP [cytosol] + H+ [cytosol] + Lead [extracellular space] + phosphate [cytosol] | several | - | ERR1022375.contigs.RAST.CDS.2193 or ERR1022375.contigs.RAST.CDS.507 | -
PIabc: phosphate transport via ABC system | ATP [cytosol] + H2O [cytosol] + phosphate [extracellular space] => ADP [cytosol] + H+ [cytosol] + 2 phosphate [cytosol] | several | 3.6.3.27 | ERR1022375.contigs.RAST.CDS.815 and ERR1022375.contigs.RAST.CDS.813 and ERR1022375.contigs.RAST.CDS.812 and ERR1022375.contigs.RAST.CDS.814 | -
PIt7ir | 3 Sodium [extracellular space] + phosphate [extracellular space] => 3 Sodium [cytosol] + phosphate [cytosol] | several | - | ERR1022375.contigs.RAST.CDS.637 or ERR1022375.contigs.RAST.CDS.1486 or ERR1022375.contigs.RAST.CDS.827 | -
PNTOt4: Pantothenate sodium symporter | Sodium [extracellular space] + (R)-Pantothenate [extracellular space] => Sodium [cytosol] + (R)-Pantothenate [cytosol] | several | - | ERR1022375.contigs.RAST.CDS.707 | -
PROabc: L-proline transport via ABC system | ATP [cytosol] + H2O [cytosol] + L-proline [extracellular space] => ADP [cytosol] + H+ [cytosol] + phosphate [cytosol] + L-proline [cytosol] | several | - | ERR1022375.contigs.RAST.CDS.420 | -
PTRCabc: Putrescine-ABC transport | ATP [cytosol] + H2O [cytosol] + Putrescine [extracellular space] => ADP [cytosol] + H+ [cytosol] + phosphate [cytosol] + Putrescine [cytosol] | several | 3.6.3.31 | unknown gene and (ERR1022375.contigs.RAST.CDS.686 or ERR1022375.contigs.RAST.CDS.2174) and unknown gene and ERR1022375.contigs.RAST.CDS.2172 and ERR1022375.contigs.RAST.CDS.2173 and (ERR1022375.contigs.RAST.CDS.2171 or ERR1022375.contigs.RAST.CDS.793) and unknown gene | -
RIBFLVt2r: riboflavin transport in via proton symport reversible | H+ [extracellular space] + Riboflavin [extracellular space] <=> H+ [cytosol] + Riboflavin [cytosol] | several | - | ERR1022375.contigs.RAST.CDS.1589 | -
SALCpts: salicin transport via PEP:Pyr PTS | Phosphoenolpyruvate [cytosol] + Salicin [extracellular space] => Pyruvate [cytosol] + Salicin 6-phosphate [cytosol] | several | - | unknown gene and (ERR1022375.contigs.RAST.CDS.2015 or ERR1022375.contigs.RAST.CDS.2008 or ERR1022375.contigs.RAST.CDS.2033) and (ERR1022375.contigs.RAST.CDS.2033 or ERR1022375.contigs.RAST.CDS.2008 or ERR1022375.contigs.RAST.CDS.2015) and (ERR1022375.contigs.RAST.CDS.2033 or ERR1022375.contigs.RAST.CDS.2008 or ERR1022375.contigs.RAST.CDS.2015) and ERR1022375.contigs.RAST.CDS.2489 | -
SBTpts: D sorbitol transport via PEPPyr PTS | Phosphoenolpyruvate [cytosol] + D-glucitol [extracellular space] => Pyruvate [cytosol] + D-Sorbitol 6-phosphate [cytosol] | several | - | unknown genes and ERR1022375.contigs.RAST.CDS.2489 | -
SO4t2: sulfate transport in via proton symport | H+ [extracellular space] + sulfate [extracellular space] <=> H+ [cytosol] + sulfate [cytosol] | several | - | - | -
SPMDabc: spermidine transport via ABC system | ATP [cytosol] + H2O [cytosol] + Spermidine [extracellular space] => ADP [cytosol] + H+ [cytosol] + phosphate [cytosol] + Spermidine [cytosol] | several | 3.6.3.31 | (ERR1022375.contigs.RAST.CDS.2171 or ERR1022375.contigs.RAST.CDS.793) and ERR1022375.contigs.RAST.CDS.2173 and unknown gene and ERR1022375.contigs.RAST.CDS.2172 and (ERR1022375.contigs.RAST.CDS.2174 or ERR1022375.contigs.RAST.CDS.686) and unknown genes | -
SUCCt2r: succinate transport via proton symport | H+ [extracellular space] + Succinate [extracellular space] <=> H+ [cytosol] + Succinate [cytosol] | several | - | - | -
SUCpts: sucrose transport via PEP:Pyr PTS | Phosphoenolpyruvate [cytosol] + Sucrose [extracellular space] => Pyruvate [cytosol] + Sucrose 6-phosphate [cytosol] | several | 2.7.1.69 | unknown gene and ERR1022375.contigs.RAST.CDS.2489 and (ERR1022375.contigs.RAST.CDS.1881 or ERR1022375.contigs.RAST.CDS.3123) and (ERR1022375.contigs.RAST.CDS.3123 or ERR1022375.contigs.RAST.CDS.1881) | -
SULFACabc: sulfoacetate transport via ABC system | ATP [cytosol] + H2O [cytosol] + sulfoacetate [extracellular space] => ADP [cytosol] + H+ [cytosol] + phosphate [cytosol] + sulfoacetate [cytosol] | several | - | ERR1022375.contigs.RAST.CDS.1955 and ERR1022375.contigs.RAST.CDS.1956 and ERR1022375.contigs.RAST.CDS.1957 | -
TAURabc: taurine transport via ABC system | ATP [cytosol] + H2O [cytosol] + Taurine [extracellular space] => ADP [cytosol] + H+ [cytosol] + phosphate [cytosol] + Taurine [cytosol] | several | 3.6.3.36 | ERR1022375.contigs.RAST.CDS.1955 and ERR1022375.contigs.RAST.CDS.1956 and ERR1022375.contigs.RAST.CDS.1957 | -
THMDt2r: Thymidine Transport in via Proton Symport Reversible | H+ [extracellular space] + Thymidine [extracellular space] <=> H+ [cytosol] + Thymidine [cytosol] | several | - | ERR1022375.contigs.RAST.CDS.1899 or ERR1022375.contigs.RAST.CDS.2162 | -
THMabc: thiamine transport via ABC system | ATP [cytosol] + H2O [cytosol] + Thiamin [extracellular space] => ADP [cytosol] + H+ [cytosol] + phosphate [cytosol] + Thiamin [cytosol] | several | - | - | -
TREpts: trehalose transport via PEP:Pyr PTS | Phosphoenolpyruvate [cytosol] + Trehalose [extracellular space] => Pyruvate [cytosol] + alpha,alpha-Trehalose 6-phosphate [cytosol] | several | 2.7.1.69 | unknown genes and ERR1022375.contigs.RAST.CDS.2489 | -
TRPt2r: L-tryptophan reversible transport via proton symport | H+ [extracellular space] + L-tryptophan [extracellular space] <=> H+ [cytosol] + L-tryptophan [cytosol] | several | - | ERR1022375.contigs.RAST.CDS.3335 | -
URAt2: uracil transport in via proton symport | H+ [extracellular space] + uracil [extracellular space] => H+ [cytosol] + uracil [cytosol] | several | - | ERR1022375.contigs.RAST.CDS.2367 | -
URIt2r: Uridine Transport in via Proton Symport Reversible | H+ [extracellular space] + Uridine [extracellular space] <=> H+ [cytosol] + Uridine [cytosol] | several | - | ERR1022375.contigs.RAST.CDS.2162 or ERR1022375.contigs.RAST.CDS.1899 | -
VALt2r: L-valine reversible transport via proton symport | H+ [extracellular space] + L-valine [extracellular space] <=> H+ [cytosol] + L-valine [cytosol] | several | - | ERR1022375.contigs.RAST.CDS.2997 or ERR1022375.contigs.RAST.CDS.2471 | -
ZNabc: zinc transport via ABC system | ATP [cytosol] + H2O [cytosol] + Zinc [extracellular space] => ADP [cytosol] + H+ [cytosol] + phosphate [cytosol] + Zinc [cytosol] | several | 3.6.3.5 | ERR1022375.contigs.RAST.CDS.3137 and ERR1022375.contigs.RAST.CDS.3138 and ERR1022375.contigs.RAST.CDS.3139 | -
r1144: Major Facilitator (Mfs) Tcdb:2.A.18.6.3 | L-glutamate [extracellular space] + Sodium [extracellular space] => L-glutamate [cytosol] + Sodium [cytosol] | several | - | (ERR1022375.contigs.RAST.CDS.308 or ERR1022375.contigs.RAST.CDS.3028 or ERR1022375.contigs.RAST.CDS.2124) or ERR1022375.contigs.RAST.CDS.1521 | -
r2137: Major Facilitator(MFS) TCDB:2.A.1.14.6 | Chloride [extracellular space] <=> Chloride [cytosol] | several | - | ERR1022375.contigs.RAST.CDS.1728 or ERR1022375.contigs.RAST.CDS.971 | -
Cuabc: Copper transport via ABC system | ATP [cytosol] + Cu2+ [extracellular space] + H2O [cytosol] => ADP [cytosol] + Cu2+ [cytosol] + H+ [cytosol] + phosphate [cytosol] | several | 3.6.3.4 | ERR1022375.contigs.RAST.CDS.2193 or ERR1022375.contigs.RAST.CDS.507 | -
Cut1: Copper export via ATPase | ATP [cytosol] + Cu2+ [cytosol] + H2O [cytosol] => ADP [cytosol] + Cu2+ [extracellular space] + H+ [cytosol] + phosphate [cytosol] | several | 3.6.3, 3.6.3.4 | ERR1022375.contigs.RAST.CDS.507 or ERR1022375.contigs.RAST.CDS.2193 | -
Kt1r: potassium transport via uniport reversible (facilitated diffusion) | potassium [extracellular space] <=> potassium [cytosol] | several | - | - | -
Kt3: potassium proton antiporter irreversible | H+ [extracellular space] + potassium [cytosol] => H+ [cytosol] + potassium [extracellular space] | several | - | (ERR1022375.contigs.RAST.CDS.1679 or ERR1022375.contigs.RAST.CDS.1648 or ERR1022375.contigs.RAST.CDS.1422) or (ERR1022375.contigs.RAST.CDS.1423 or ERR1022375.contigs.RAST.CDS.1680 or ERR1022375.contigs.RAST.CDS.1646) | -
MG2abc: magnesium transport via ABC system | ATP [cytosol] + H2O [cytosol] + magnesium [extracellular space] => ADP [cytosol] + H+ [cytosol] + magnesium [cytosol] + phosphate [cytosol] | several | 3.6.3.2 | - | -
MGt5: magnesium transport in/out via permease (no H+) | magnesium [cytosol] <=> magnesium [extracellular space] | several | - | ERR1022375.contigs.RAST.CDS.1403 | -
RIBABCte: D-ribose transport out via ABC system | ATP [cytosol] + H2O [cytosol] + D-ribose [cytosol] => ADP [cytosol] + H+ [cytosol] + phosphate [cytosol] + D-ribose [extracellular space] | several | - | ERR1022375.contigs.RAST.CDS.2099 and ERR1022375.contigs.RAST.CDS.2097 and ERR1022375.contigs.RAST.CDS.2100 and (ERR1022375.contigs.RAST.CDS.964 or ERR1022375.contigs.RAST.CDS.2098) | -
RIBabc: D-ribose transport via ABC system | ATP [cytosol] + H2O [cytosol] + D-ribose [extracellular space] => ADP [cytosol] + H+ [cytosol] + phosphate [cytosol] + D-ribose [cytosol] | several | 3.6.3.17 | (ERR1022375.contigs.RAST.CDS.964 or ERR1022375.contigs.RAST.CDS.2098) and ERR1022375.contigs.RAST.CDS.2100 and ERR1022375.contigs.RAST.CDS.2097 and ERR1022375.contigs.RAST.CDS.2099 | -